A KEGG organism pathway
Organism: Psychrobacter sp. PAMC27889 (Prokaryotes > Bacteria > other Gammaproteobacteria > Psychrobacter)
Genes are placed on KEGG's reference pathway by orthology. The organism may not use every step.
Only part of this genome's gene assignments is listed here.

## Interactions and regulation (reference wiring, genes placed by orthology)
  Key: -> activation, -| inhibition, => induced expression, =| repressed expression, --- binding, -+- dissociation, ..> indirect effect, -/- lost interaction, ... state change.
  E5677_05635 [MMAB] -> Cob(II)alamin (binding/association)

## Genes
  metH (E5677_10840): methionine synthase [K00548; EC 2.1.1.13]
  E5677_05635: cob(I)yrinic acid a,c-diamide adenosyltransferase [K00798; EC 2.5.1.17]

This pathway is Cobalamin transport and metabolism - Psychrobacter sp. PAMC27889.
KEGG pathway psyp04980
Class: Organismal Systems > Digestive system
